SRR9220790.asm1 (Gibbons-Lab/2021_microbiome_course_data): Arginine and proline metabolism
Organism: an organism or community that the file does not name
58 reactions and 53 genes.
The model file names no subsystems; reactions are grouped by the subsystem or pathway that their identifiers have in BiGG, VMH, KEGG or MetaCyc, so a group may be only a fragment of its pathway.

- N2-Acetyl-L-ornithine + H2O => Acetate + Ornithine in the cytosol. Acetylornithine deacetylase (EC 3.5.1.14, 3.5.1.16), encoded by k141_241_81 or k141_3_62.
- Carbamoyl phosphate + Ornithine <=> L-Citrulline + H+ + Phosphate in the cytosol. Ornithine carbamoyltransferase (EC 2.1.3.3), encoded by k141_214_15.
- L-Aspartate + ATP + L-Citrulline => AMP + N(omega)-(L-Arginino)succinate + H+ + Diphosphate in the cytosol. Argininosuccinate synthase (EC 6.3.4.5), encoded by k141_3_65 or k141_63_50.
- N(omega)-(L-Arginino)succinate <=> L-Arginine + Fumarate in the cytosol. Argininosuccinate lyase (EC 4.3.2.1), encoded by k141_3_65 or k141_63_50.
- L-Arginine + H+ => Agmatine + CO2 in the cytosol. Arginine decarboxylase (EC 4.1.1.19), encoded by k141_17_32 or k141_43_83.
- Agmatine + H2O => Putrescine + Urea in the cytosol. Agmatinase (EC 3.5.3.11), encoded by k141_17_34.
- 2-Oxoglutarate + Putrescine => 4-Aminobutanal + L-Glutamate in the cytosol. Putrescine Transaminase (EC 2.6.1.29, 2.6.1.82), encoded by k141_52_6 or k141_69_5.
- 4-Aminobutanal + H2O + NAD+ => 4-Aminobutanoate + 2 H+ + NADH in the cytosol. Aminobutyraldehyde dehydrogenase (EC 1.2.1.-, 1.2.1.19, 1.2.1.3), encoded by k141_217_13 or k141_241_51 or k141_2_33.
- 4-Aminobutanoate + 2-Oxoglutarate => L-Glutamate + Succinic semialdehyde in the cytosol. 4-aminobutyrate transaminase (EC 2.6.1.19), encoded by k141_104_57 or k141_241_53 or k141_69_5.
- Acetyl-CoA + L-Glutamate => N-Acetyl-L-glutamate + CoA + H+ in the cytosol. N-acetylglutamate synthase (EC 2.3.1.1), encoded by k141_230_3 or k141_240_56.
- N-Acetyl-L-glutamate + ATP => N-Acetyl-L-glutamyl 5-phosphate + ADP in the cytosol. Acetylglutamate kinase (EC 2.7.2.8), encoded by k141_3_64.
- N-Acetyl-L-glutamate 5-semialdehyde + NADP+ + Phosphate <=> N-Acetyl-L-glutamyl 5-phosphate + H+ + NADPH in the cytosol. N-acetyl-g-glutamyl-phosphate reductase (EC 1.2.1.38), encoded by k141_3_63.
- N2-Acetyl-L-ornithine + 2-Oxoglutarate <=> N-Acetyl-L-glutamate 5-semialdehyde + L-Glutamate in the cytosol. Acetylornithine transaminase (EC 2.6.1.11), encoded by k141_104_57 or k141_163_22 or k141_241_53 or k141_52_6 or k141_69_5.
- N-Acetyl-L-glutamate 5-semialdehyde + H2O => Acetate + L-Glutamate 5-semialdehyde in the cytosol. N-acetylornithine deacetylase, encoded by k141_3_62.
- L-Glutamate 5-semialdehyde => 1-Pyrroline-5-carboxylate + H2O + H+ in the cytosol. L-glutamate 5-semialdehyde dehydratase (spontaneous), spontaneous (no gene).
- 1-Pyrroline-5-carboxylate + 2 H2O + NAD+ => L-Glutamate + H+ + NADH in the cytosol. 1-pyrroline-5-carboxylate dehydrogenase (EC 1.2.1.88, 1.5.1.12), encoded by k141_238_120.
- ATP + L-Glutamate => ADP + L-Glutamate 5-phosphate in the cytosol. Glutamate 5-kinase (EC 2.7.2.11), encoded by k141_218_18 or k141_218_19.
- L-Glutamate 5-phosphate + H+ + NADPH => L-Glutamate 5-semialdehyde + NADP+ + Phosphate in the cytosol. Glutamate-5-semialdehyde dehydrogenase (EC 1.2.1.41), encoded by k141_218_18.
- 2-Oxoglutarate + Ornithine <=> L-Glutamate 5-semialdehyde + L-Glutamate in the cytosol. Ornithine transaminase (EC 2.6.1.13), encoded by k141_104_57 or k141_163_22 or k141_52_6.
- 2-keto-4-methylthiobutyrate + L-Glutamate => 2-Oxoglutarate + L-Methionine in the cytosol. 2-keto-4-methylthiobutyrate transamination (EC 2.6.1.5, 2.6.1.57), encoded by k141_75_19.
- 2-Oxoglutarate + L erythro 4 Hydroxyglutamate => 4 Hydroxy 2 oxoglutarate + L-Glutamate in the cytosol. L erythro 4 Hydroxyglutamate2 oxoglutarate aminotransferase (EC 2.6.1.23), encoded by k141_115_103 or k141_15_20 or k141_207_27 or k141_247_76 or k141_2_28 or k141_75_19.
- 2-Oxoglutarate + N2-Succinyl-L-ornithine => L-Glutamate + N2-Succinyl-L-glutamate 5-semialdehyde in the cytosol. Succinylornithine transaminase (EC 2.6.1.81), encoded by k141_104_57 or k141_163_22.
- H2O + NAD+ + N2-Succinyl-L-glutamate 5-semialdehyde => 2 H+ + NADH + N2-Succinyl-L-glutamate in the cytosol. Succinylglutamic semialdehyde dehydrogenase (EC 1.2.1.71), encoded by k141_104_55.
- H2O + N2-Succinyl-L-glutamate => L-Glutamate + Succinate in the cytosol. Succinylglutamate desuccinylase (EC 3.5.1.96), encoded by k141_104_53.
- L-Glutamate 5-phosphate + H+ + NADH => L-Glutamate 5-semialdehyde + NAD+ + Phosphate in the cytosol. Glutamate 5 semialdehyde dehydrogenase (EC 1.2.1.41), encoded by k141_218_18.
- 1-Pyrroline-5-carboxylate + 2 H+ + NADPH => NADP+ + L-Proline in the cytosol. Pyrroline-5-carboxylate reductase (EC 1.5.1.2), encoded by k141_223_37.
- FAD + L-Proline => 1-Pyrroline-5-carboxylate + FADH2 + H+ in the cytosol. Proline dehydrogenase (EC 1.5.-.-, 1.5.99.8), encoded by k141_238_120.
- 1-Pyrroline-5-carboxylate + 2 H+ + NADH => NAD+ + L-Proline in the cytosol. Pyrroline-5-carboxylate reductase(nadh) (EC 1.5.1.2, 1.5.99.8), encoded by k141_223_37.
- L-Proline + Ubiquinone-8 => 1-Pyrroline-5-carboxylate + H+ + Ubiquinol-8 in the cytosol. Proline dehydrogenase (q8), encoded by k141_238_120.
- L-Proline <=> D-Proline + H+ in the cytosol. PROR, no gene assigned.
- H2O + NAD+ + Succinic semialdehyde => 2 H+ + NADH + Succinate in the cytosol. Succinate-semialdehyde dehydrogenase (NAD) (EC 1.2.1.16, 1.2.1.24), encoded by k141_109_16 or k141_130_2 or k141_69_4 or k141_74_27.
- H2O + NADP+ + Succinic semialdehyde => 2 H+ + NADPH + Succinate in the cytosol. Succinate-semialdehyde dehydrogenase (NADP) (EC 1.2.1.16, 1.2.1.79), encoded by k141_109_16 or k141_120_12 or k141_130_2 or k141_69_4.
- S-Adenosylmethioninamine + Putrescine => 5-Methylthioadenosine + H+ + Spermidine in the cytosol. Spermidine synthase (EC 2.5.1.16), encoded by k141_234_16.
- 5-Methylthioadenosine + H2O => 5-Methylthio-D-ribose + Adenine in the cytosol. Methylthioadenosine nucleosidase (EC 3.2.2.16, 3.2.2.9), encoded by k141_30_26.
- 5-Methylthio-D-ribose + ATP => 5-Methylthio-5-deoxy-D-ribose 1-phosphate + ADP + H+ in the cytosol. 5-methylthioribose kinase (EC 2.7.1.100), no gene assigned.
- 5-Methylthio-5-deoxy-D-ribose 1-phosphate <=> 5-Methylthio-5-deoxy-D-ribulose 1-phosphate in the cytosol. 5-methylthioribose-1-phosphate isomerase (EC 5.3.1.23), no gene assigned.
- 5-Methylthio-5-deoxy-D-ribulose 1-phosphate => 2,3-diketo-5-methylthio-1-phosphopentane + H2O in the cytosol. 5-Methylthio-5-deoxy-D-ribulose 1-phosphate dehydratase (EC 4.2.1.109), no gene assigned.
- ATP + Reduced glutathione + Spermidine => ADP + Glutathionylspermidine + H+ + Phosphate in the cytosol. Glutathionylspermidine synthetase (EC 6.3.1.8, 6.3.1.9), encoded by k141_122_3.
- Glutathionylspermidine + H2O => Reduced glutathione + Spermidine in the cytosol. Glutathionylspermidine amidase (EC 3.5.1.-, 3.5.1.78), encoded by k141_122_3.
- L-Arginine <=> D-Arginine in the cytosol. Arginine racemase, encoded by k141_75_20.
- L-Arginine + Succinyl-CoA => CoA + H+ + N2-Succinyl-L-arginine in the cytosol. Arginine succinyltransferase (EC 2.3.1.109), encoded by k141_104_56.
- 2 H2O + 2 H+ + N2-Succinyl-L-arginine => CO2 + 2 Ammonium + N2-Succinyl-L-ornithine in the cytosol. Succinylarginine dihydrolase (EC 3.5.3.23), encoded by k141_104_54.
- L-Citrulline + H+ + Phosphate => Carbamoyl phosphate + Ornithine in the cytosol. Ornithine carbamoyltransferase  catabolic, encoded by k141_214_15.
- H+ + Ornithine => CO2 + Putrescine in the cytosol. Ornithine Decarboxylase (EC 4.1.1.17), encoded by k141_17_5 or k141_264_44.
- S-Adenosyl-L-methionine + H+ => S-Adenosylmethioninamine + CO2 in the cytosol. Adenosylmethionine decarboxylase (EC 4.1.1.50), encoded by k141_234_17.
- H2O + L-Prolinylglycine => Glycine + L-Proline in the cytosol. Aminopeptidase (pro-gly), encoded by k141_15_24 or k141_214_9 or k141_218_24 or k141_253_2.
- L-Arginine + H+ => Agmatine + CO2 in the periplasm. Arginine decarboxylase (EC 4.1.1.19), encoded by k141_17_32.
- 2 ATP + L-Glutamine + H2O + Bicarbonate => 2 ADP + Carbamoyl phosphate + L-Glutamate + 2 H+ + Phosphate in the cytosol. Carbamoyl-phosphate synthase (glutamine-hydrolysing) (EC 6.3.5.5), encoded by k141_210_6 or k141_273_78 or k141_273_79 or (k141_273_78 and k141_273_79).
- 2-Oxoarginine + H+ => CO2 + 4-Guanidinobutanal in the cytosol. Oxoarginine decarboxylase (EC 4.1.1.75), no gene assigned.
- 4-Guanidinobutanal + H2O + NAD+ => 4 Guanidinobutanoate + 2 H+ + NADH in the cytosol. 4 Guanidinobutanoate (EC 1.2.1.54), encoded by k141_241_51.
- 4 Guanidinobutanoate + H2O => 4-Aminobutanoate + Urea in the cytosol. 4-Guanidinobutanoate amidinohydrolase (EC 3.5.3.7), encoded by k141_17_34.
- L 1 Pyrroline 3 hydroxy 5 carboxylate + 2 H+ + NADH => Trans 4 Hydroxy L proline + NAD+ in the cytosol. L hydroxyproline reductase  NAD (EC 1.5.1.12, 1.5.1.2), encoded by k141_223_37.
- L 1 Pyrroline 3 hydroxy 5 carboxylate + 2 H+ + NADPH <=> Trans 4 Hydroxy L proline + NADP+ in the cytosol. L hydroxyproline reductase  NADP (EC 1.5.1.12, 1.5.1.2), encoded by k141_223_37.
- Trans 4 Hydroxy L proline + NAD+ <=> L 1 Pyrroline 3 hydroxy 5 carboxylate + 2 H+ + NADH in the cytosol. Trans-4-Hydroxy-L-proline:NAD+ 5-oxidoreductase Arginine and proline metabolism EC:1.5.1.2 (EC 1.5.1.12), encoded by k141_238_120.
- L 1 Pyrroline 3 hydroxy 5 carboxylate + 2 H2O + NAD+ => L erythro 4 Hydroxyglutamate + H+ + NADH in the cytosol. L-1-pyrroline-3-hydroxy-5-carboxylate dehydrogenase (EC 1.2.1.88, 1.5.1.12), encoded by k141_238_120.
- L 1 Pyrroline 3 hydroxy 5 carboxylate + NADH + 2 H+ => Trans 4 Hydroxy L proline + NAD+ in the cytosol. PY5CCR, encoded by k141_223_37.
- L 1 Pyrroline 3 hydroxy 5 carboxylate + NADPH + 2 H+ => Trans 4 Hydroxy L proline + NADP+ in the cytosol. PY5CCR2, encoded by k141_223_37.
- L 1 Pyrroline 3 hydroxy 5 carboxylate + 2 H2O + NADP+ => L erythro 4 Hydroxyglutamate + H+ + NADPH in the cytosol. PY5CDHE, encoded by k141_238_120.